# Sulfur cycle - Caldithrix abyssi
KEGG pathway caby01320
Organism: Caldithrix abyssi (Prokaryotes > Bacteria > Calditrichota > Caldithrix)
Genes are placed on KEGG's reference pathway by orthology. The organism may not use every step.
Class: Pathway map

[Reactions]
* Sulfate => Adenylyl sulfate. ATP + Sulfate <=> Diphosphate + Adenylyl sulfate (R00529, EC 2.7.7.4). Catalysed by sulfate adenylyltransferase: Cabys_3759.
* Adenylyl sulfate => 3'-Phosphoadenylyl sulfate. ATP + Adenylyl sulfate <=> ADP + 3'-Phosphoadenylyl sulfate (R00509, EC 2.7.1.25). Catalysed by adenylylsulfate kinase: cysC (Cabys_3758).
* Hydrogen sulfide => L-Cysteine. O-Acetyl-L-serine + Hydrogen sulfide <=> L-Cysteine + Acetate (R00897, EC 2.5.1.47). Catalysed by cysteine synthase: Cabys_1359, Cabys_2122.

[Modules complete in this genome]
* Cysteine biosynthesis, serine => cysteine (M00021)
